One carbon pool by folate in Gardnerella vaginalis
Subsystem of 2702.439 (emmamglass/bacterialvaginosis_interactions), a genome-scale metabolic model of Gardnerella vaginalis. It holds 14 reactions and 9 genes.
The model file names no subsystems; reactions are grouped by the subsystem or pathway that their identifiers have in BiGG, VMH, KEGG or MetaCyc, so a group may be only a fragment of its pathway.
The model names genes by KEGG entries, such as lpil:LIP_0154. These are probably homologs, not this organism's own genes.

1. 5-Formyltetrahydrofolate Cyclo-Ligase (rxn32228_c), EC 6.3.3.2
   5-Formyltetrahydrofolate + ATP → ADP + Phosphate + 5-10-Methenyltetrahydrofolate  (cytosol)
   Genes: lpil:LIP_0154

2. Methenyltetrahydrofolate Cyclohydrolase (rxn35246_c), EC 3.5.4.9
   10-Formyltetrahydrofolate + H+ ⇌ 5-10-Methenyltetrahydrofolate + H2O  (cytosol)
   Genes: gvg:HMPREF0421_20985

3. Methylenetetrahydrofolate Dehydrogenase (Nadp+) (rxn32777_c), EC 1.5.1.5
   NADPH + 5-10-Methenyltetrahydrofolate ⇌ 5-10-Methylenetetrahydrofolate + NADP  (cytosol)
   Genes: gvg:HMPREF0421_20985

4. 5-Methyltetrahydrofolate:Nad+ Oxidoreductase (rxn35346_c), EC 1.5.1.20
   NADH + H+ + 5-10-Methylenetetrahydrofolate ⇌ NAD + 5-Methyltetrahydrofolate  (cytosol)
   Genes: gvh:HMPREF9231_0818

5. 5,10-methylenetetrahydrofolate reductase (FADH)-(NADP) (rxn31870_c), EC 1.5.1.20
   NADPH + H+ + 5-10-Methylenetetrahydrofolate ⇌ NADP + 5-Methyltetrahydrofolate  (cytosol)
   Genes: gvh:HMPREF9231_0818

6. N2-Formyl-N1-(5-phospho-D-ribosyl)glycinamide formyltransferase (rxn35343_c), EC 2.1.2.2
   N-Formyl-GAR + 2 H+ + Tetrahydrofolate ⇌ GAR + H2O + 5-10-Methenyltetrahydrofolate  (cytosol)
   Genes: gvh:HMPREF9231_0696

7. 10-Formyltetrahydrofolate:L-methionyl-tRNA N-formyltransferase (rxn30128_c), EC 2.1.2.9
   L-Methionyl-tRNA + 10-Formyltetrahydrofolate ⇌ Tetrahydrofolate + N-Formylmethionyl-tRNA + H+  (cytosol)
   Genes: gvh:HMPREF9231_0777 or thep:DYI95_004580 or tmr:Tmar_0918

8. Formate--Tetrahydrofolate Ligase (rxn31923_c), EC 6.3.4.3
   Formate + ATP + Tetrahydrofolate ⇌ ADP + Phosphate + 10-Formyltetrahydrofolate  (cytosol)
   Genes: gvg:HMPREF0421_20275

9. 5,6,7,8-Tetrahydrofolate:Nadp+ Oxidoreductase (rxn12649_c), EC 1.5.1.3
   Folate + 2 NADPH + 2 H+ ⇌ 2 NADP + Tetrahydrofolate  (cytosol)
   Genes: gvg:HMPREF0421_20548

10. 5,6,7,8-tetrahydrofolate:NADP+ oxidoreductase (rxn30104_c), EC 1.5.1.3
   NADP + Tetrahydrofolate ⇌ NADPH + H+ + Dihydrofolate  (cytosol)
   Genes: gvg:HMPREF0421_20548

11. Dihydrofolate:NAD+ oxidoreductase (rxn01601_c), EC 1.5.1.3
   NAD + Dihydrofolate ⇌ NADH + H+ + Folate  (cytosol)
   Genes: gvg:HMPREF0421_20548

12. 5,6,7,8-Tetrahydrofolate:NAD+ oxidoreductase (rxn14120_c), EC 1.5.1.3
   2 NAD + Tetrahydrofolate ⇌ 2 NADH + 2 H+ + Folate  (cytosol)
   Genes: gvg:HMPREF0421_20548

13. Dihydrofolate:NADP+ oxidoreductase (rxn01602_c), EC 1.5.1.3
   NADP + Dihydrofolate ⇌ NADPH + H+ + Folate  (cytosol)
   Genes: gvg:HMPREF0421_20548

14. 5,6,7,8-Tetrahydrofolate:NAD+ oxidoreductase (rxn32434_c), EC 1.5.1.3
   NADH + H+ + Dihydrofolate ⇌ NAD + Tetrahydrofolate  (cytosol)
   Genes: gvg:HMPREF0421_20548